One subsystem of cys_ana (SBRG/MetPath), a genome-scale metabolic model of Escherichia coli str. K-12 substr. MG1655: 270 reactions and 7 genes (part 1 of 2).

reaction | equation | compartment | EC | gene rule | PMID
(R)-Propane-1,2-diol transport via diffusion (extracellular to periplasm) | (R)-Propane-1,2-diol [extracellular space] ⇌ (R)-Propane-1,2-diol [periplasm] | several | - | phoE [b0241] or ompF [b0929] or ompN [b1377] or ompC [b2215] | -
(S)-Propane-1,2-diol transport via diffusion (extracellular to periplasm) | (S)-Propane-1,2-diol [extracellular space] ⇌ (S)-Propane-1,2-diol [periplasm] | several | - | phoE [b0241] or ompF [b0929] or ompN [b1377] or ompC [b2215] | -
23cAMP transport via diffusion (extracellular to periplasm) | 2',3'-Cyclic AMP [extracellular space] ⇌ 2',3'-Cyclic AMP [periplasm] | several | - | phoE [b0241] or ompF [b0929] or ompN [b1377] or ompC [b2215] | -
23cCMP transport via diffusion (extracellular to periplasm) | 2',3'-Cyclic CMP [extracellular space] ⇌ 2',3'-Cyclic CMP [periplasm] | several | - | phoE [b0241] or ompF [b0929] or ompN [b1377] or ompC [b2215] | -
23cGMP transport via diffusion (extracellular to periplasm) | 2',3'-Cyclic GMP [extracellular space] ⇌ 2',3'-Cyclic GMP [periplasm] | several | - | phoE [b0241] or ompF [b0929] or ompN [b1377] or ompC [b2215] | -
23cUMP transport via diffusion (extracellular to periplasm) | 2',3'-Cyclic UMP [extracellular space] ⇌ 2',3'-Cyclic UMP [periplasm] | several | - | phoE [b0241] or ompF [b0929] or ompN [b1377] or ompC [b2215] | -
2,3-diaminopropionate transport via diffusion | 2,3-diaminopropionate [extracellular space] ⇌ 2,3-diaminopropionate [periplasm] | several | - | phoE [b0241] or ompF [b0929] or ompN [b1377] or ompC [b2215] | -
Meso-2,6-Diaminoheptanedioate transport via diffusion (extracellular to periplasm) | Meso-2,6-Diaminoheptanedioate [extracellular space] ⇌ Meso-2,6-Diaminoheptanedioate [periplasm] | several | - | phoE [b0241] or ompF [b0929] or ompN [b1377] or ompC [b2215] | -
Dihydroxyphenylacetaldehyde transport via diffusion (extracellular to periplasm) | 3,4-Dihydroxyphenylacetaldehyde [extracellular space] ⇌ 3,4-Dihydroxyphenylacetaldehyde [periplasm] | several | - | phoE [b0241] or ompF [b0929] or ompN [b1377] or ompC [b2215] | -
3AMP transport via diffusion (extracellular to periplasm) | 3'-AMP [extracellular space] ⇌ 3'-AMP [periplasm] | several | - | phoE [b0241] or ompF [b0929] or ompN [b1377] or ompC [b2215] | -
3CMP transport via diffusion (extracellular to periplasm) | 3'-cmp [extracellular space] ⇌ 3'-cmp [periplasm] | several | - | phoE [b0241] or ompF [b0929] or ompN [b1377] or ompC [b2215] | -
3GMP transport via diffusion (extracellular to periplasm) | 3'-GMP [extracellular space] ⇌ 3'-GMP [periplasm] | several | - | ompF [b0929] or ompN [b1377] or ompC [b2215] or phoE [b0241] | -
3-hydroxypropionate transport via diffusion (extracellular to periplasm) | 3-Hydroxypropanoate [extracellular space] ⇌ 3-Hydroxypropanoate [periplasm] | several | - | ompN [b1377] or ompF [b0929] or ompC [b2215] or phoE [b0241] | -
LalaDgluMdap (tripeptide) transport via diffusion (extracellular to periplasm) | L-alanine-D-glutamate-meso-2,6-diaminoheptanedioate [extracellular space] ⇌ L-alanine-D-glutamate-meso-2,6-diaminoheptanedioate [periplasm] | several | - | phoE [b0241] or ompF [b0929] or ompN [b1377] or ompC [b2215] | -
3UMP transport via diffusion (extracellular to periplasm) | 3'-UMP [extracellular space] ⇌ 3'-UMP [periplasm] | several | - | phoE [b0241] or ompF [b0929] or ompN [b1377] or ompC [b2215] | -
4-hydroxyphenylacetaldehyde transport via diffusion (extracellular to periplasm) | 4-Hydroxyphenylacetaldehyde [extracellular space] ⇌ 4-Hydroxyphenylacetaldehyde [periplasm] | several | - | phoE [b0241] or ompF [b0929] or ompN [b1377] or ompC [b2215] | -
LalaDgluMdapDala (pentapeptide) transport via diffusion (extracellular to periplasm) | L-alanine-D-glutamate-meso-2,6-diaminoheptanedioate-D-alanine [extracellular space] ⇌ L-alanine-D-glutamate-meso-2,6-diaminoheptanedioate-D-alanine [periplasm] | several | - | phoE [b0241] or ompF [b0929] or ompN [b1377] or ompC [b2215] | -
5-Dehydro-D-gluconate transport via diffusion (extracellular to periplasm) | 5-Dehydro-D-gluconate [extracellular space] ⇌ 5-Dehydro-D-gluconate [periplasm] | several | - | phoE [b0241] or ompF [b0929] or ompC [b2215] or ompN [b1377] | -
5-Methylthio-D-ribose transport via proton diffusion (extracellular to periplasm) | 5-Methylthio-D-ribose [extracellular space] ⇌ 5-Methylthio-D-ribose [periplasm] | several | - | ompN [b1377] or ompF [b0929] or ompC [b2215] or phoE [b0241] | -
4-aminobutyrate transport via diffusion (extracellular to periplasm) | 4-Aminobutanoate [extracellular space] ⇌ 4-Aminobutanoate [periplasm] | several | - | phoE [b0241] or ompF [b0929] or ompN [b1377] or ompC [b2215] | -
Acetoacetate transport via diffusion (extracellular to periplasm) | Acetoacetate [extracellular space] ⇌ Acetoacetate [periplasm] | several | - | phoE [b0241] or ompF [b0929] or ompN [b1377] or ompC [b2215] | -
Acetaldehyde transport via diffusion (extracellular to periplasm) | Acetaldehyde [extracellular space] ⇌ Acetaldehyde [periplasm] | several | - | phoE [b0241] or ompF [b0929] or ompN [b1377] or ompC [b2215] | -
N-acetyl-D-galactosamine 1-phosphate transport via diffusion (extracellular to periplasm) | N-Acetyl-D-galactosamine 1-phosphate [extracellular space] ⇌ N-Acetyl-D-galactosamine 1-phosphate [periplasm] | several | - | phoE [b0241] or ompF [b0929] or ompN [b1377] or ompC [b2215] | -
N-acetyl-D-galactosamine transport via diffusion (extracellular to periplasm) | N-Acetyl-D-galactosamine [extracellular space] ⇌ N-Acetyl-D-galactosamine [periplasm] | several | - | phoE [b0241] or ompF [b0929] or ompN [b1377] or ompC [b2215] | -
N-acetyl-D-glucosamine 1-phosphate transport via diffusion (extracellular to periplasm) | N-Acetyl-D-glucosamine 1-phosphate [extracellular space] ⇌ N-Acetyl-D-glucosamine 1-phosphate [periplasm] | several | - | phoE [b0241] or ompF [b0929] or ompN [b1377] or ompC [b2215] | -
N-Acetyl-D-glucosamine transport via diffusion (extracellular to periplasm) | N-Acetyl-D-glucosamine [extracellular space] ⇌ N-Acetyl-D-glucosamine [periplasm] | several | - | phoE [b0241] or ompF [b0929] or ompN [b1377] or ompC [b2215] | -
N-acetyl-D-mannosamine transport via diffusion (extracellular to periplasm) | N-Acetyl-D-mannosamine [extracellular space] ⇌ N-Acetyl-D-mannosamine [periplasm] | several | - | phoE [b0241] or ompF [b0929] or ompN [b1377] or ompC [b2215] | -
N-acetylmuramate transport via diffusion (extracellular to periplasm) | N-Acetylmuramate [extracellular space] → N-Acetylmuramate [periplasm] | several | - | phoE [b0241] or ompF [b0929] or ompN [b1377] or ompC [b2215] | -
O-Acetyl-L-serine transport via diffusion (extracellular to periplasm) | O-Acetyl-L-serine [extracellular space] ⇌ O-Acetyl-L-serine [periplasm] | several | - | ompN [b1377] or ompC [b2215] or phoE [b0241] or ompF [b0929] | -
Acetate transport via diffusion (extracellular to periplasm) | Acetate [extracellular space] ⇌ Acetate [periplasm] | several | - | phoE [b0241] or ompF [b0929] or ompN [b1377] or ompC [b2215] | -
Adenine transport via diffusion (extracellular to periplasm) | Adenine [extracellular space] ⇌ Adenine [periplasm] | several | - | phoE [b0241] or ompF [b0929] or ompN [b1377] or ompC [b2215] | -
Agmatine transport via diffusion (extracellular to periplasm) | Agmatine [extracellular space] ⇌ Agmatine [periplasm] | several | - | phoE [b0241] or ompF [b0929] or ompN [b1377] or ompC [b2215] | -
Alpha-ketoglutarate transport via diffusion (extracellular to periplasm) | 2-Oxoglutarate [extracellular space] ⇌ 2-Oxoglutarate [periplasm] | several | - | phoE [b0241] or ompF [b0929] or ompN [b1377] or ompC [b2215] | -
D-alanyl-D-alanine (DalaDala) transport via diffusion (extracellular to periplasm) | D-Alanyl-D-alanine [extracellular space] ⇌ D-Alanyl-D-alanine [periplasm] | several | - | phoE [b0241] or ompF [b0929] or ompN [b1377] or ompC [b2215] | -
L-alanine transport via diffusion (extracellular to periplasm) | L-Alanine [extracellular space] ⇌ L-Alanine [periplasm] | several | - | phoE [b0241] or ompF [b0929] or ompN [b1377] or ompC [b2215] | -
Allantoin transport via diffusion (extracellular to periplasm) | Allantoin [extracellular space] ⇌ Allantoin [periplasm] | several | - | phoE [b0241] or ompF [b0929] or ompN [b1377] or ompC [b2215] | -
Allose transport via diffusion (extracellular to periplasm) | D-Allose [extracellular space] ⇌ D-Allose [periplasm] | several | - | phoE [b0241] or ompF [b0929] or ompN [b1377] or ompC [b2215] | -
AMP transport via diffusion (extracellular to periplasm) | AMP [extracellular space] ⇌ AMP [periplasm] | several | - | ompC [b2215] or ompF [b0929] or ompN [b1377] or phoE [b0241] | -
GlcNAc-anhMurNAc transport via diffusion (extracellular to periplasm) | N-Acetyl-D-glucosamine(anhydrous)N-Acetylmuramic acid [extracellular space] ⇌ N-Acetyl-D-glucosamine(anhydrous)N-Acetylmuramic acid [periplasm] | several | - | phoE [b0241] or ompF [b0929] or ompN [b1377] or ompC [b2215] | -
Arbutin transport via diffusion (extracellular to periplasm) | Arbutin [extracellular space] → Arbutin [periplasm] | several | - | ompC [b2215] or ompN [b1377] or phoE [b0241] or ompF [b0929] | -
L-arabinose transport via diffusion (extracellular to periplasm) | L-Arabinose [extracellular space] ⇌ L-Arabinose [periplasm] | several | - | phoE [b0241] or ompF [b0929] or ompN [b1377] or ompC [b2215] | -
L-arginine transport via diffusion (extracellular to periplasm) | L-Arginine [extracellular space] ⇌ L-Arginine [periplasm] | several | - | phoE [b0241] or ompF [b0929] or ompN [b1377] or ompC [b2215] | -
L-ascorbate transport via diffusion (extracellular to periplasm) | L-Ascorbate [extracellular space] ⇌ L-Ascorbate [periplasm] | several | - | phoE [b0241] or ompF [b0929] or ompN [b1377] or ompC [b2215] | -
L-asparagine transport via diffusion (extracellular to periplasm) | L-Asparagine [extracellular space] ⇌ L-Asparagine [periplasm] | several | - | phoE [b0241] or ompF [b0929] or ompN [b1377] or ompC [b2215] | -
Arsenite transport via diffusion (extracellular to periplasm) | Arsenite [extracellular space] ⇌ Arsenite [periplasm] | several | - | phoE [b0241] or ompF [b0929] or ompN [b1377] or ompC [b2215] | -
L-aspartate transport via diffusion (extracellular to periplasm) | L-Aspartate [extracellular space] ⇌ L-Aspartate [periplasm] | several | - | phoE [b0241] or ompF [b0929] or ompN [b1377] or ompC [b2215] | -
Beta-alanine transport via diffusion (extracellular to periplasm) | Beta-Alanine [extracellular space] ⇌ Beta-Alanine [periplasm] | several | - | phoE [b0241] or ompF [b0929] or ompN [b1377] or ompC [b2215] | -
Biotin transport via diffusion (extracellular to periplasm) | Biotin [extracellular space] ⇌ Biotin [periplasm] | several | - | ompC [b2215] or ompN [b1377] or phoE [b0241] or ompF [b0929] | -
Butanesulfonate transport via diffusion (extracellular to periplasm) | Butanesulfonate [extracellular space] ⇌ Butanesulfonate [periplasm] | several | - | phoE [b0241] or ompF [b0929] or ompN [b1377] or ompC [b2215] | -
Butyrate transport via diffusion (extracellular to periplasm) | Butyrate (n-C4:0) [extracellular space] ⇌ Butyrate (n-C4:0) [periplasm] | several | - | phoE [b0241] or ompF [b0929] or ompN [b1377] or ompC [b2215] | -
Calcium (Ca+2) transport via diffusion (extracellular to periplasm) | Calcium [extracellular space] ⇌ Calcium [periplasm] | several | 3.6.3.8 | phoE [b0241] or ompF [b0929] or ompN [b1377] or ompC [b2215] | -
Cadmium (Cd+2) transport via diffusion (extracellular to periplasm) | Cadmium [extracellular space] ⇌ Cadmium [periplasm] | several | - | phoE [b0241] or ompF [b0929] or ompN [b1377] or ompC [b2215] | -
L-Cysteinylglycine transport via diffusion (extracellular to periplasm) | Cys-Gly [extracellular space] ⇌ Cys-Gly [periplasm] | several | - | phoE [b0241] or ompF [b0929] or ompN [b1377] or ompC [b2215] | -
Choline transport via diffusion (extracellular to periplasm) | Choline [extracellular space] ⇌ Choline [periplasm] | several | - | phoE [b0241] or ompF [b0929] or ompN [b1377] or ompC [b2215] | -
Chitobiose transport via diffusion (extracellular to periplasm) | N,N'-diacetylchitobiose [extracellular space] ⇌ N,N'-diacetylchitobiose [periplasm] | several | - | ompC [b2215] or ompF [b0929] or ompN [b1377] or phoE [b0241] | -
Citrate transport via diffusion (extracellular to periplasm) | Citrate [extracellular space] ⇌ Citrate [periplasm] | several | - | phoE [b0241] or ompF [b0929] or ompN [b1377] or ompC [b2215] | -
Chloride (Cl-1) transport via diffusion (extracellular to periplasm) | Chloride [extracellular space] ⇌ Chloride [periplasm] | several | - | phoE [b0241] or ompF [b0929] or ompN [b1377] or ompC [b2215] | -
CMP transport via diffusion (extracellular to periplasm) | CMP [extracellular space] ⇌ CMP [periplasm] | several | - | phoE [b0241] or ompF [b0929] or ompN [b1377] or ompC [b2215] | -
Chloramphenicol transport via diffusion (extracellular to periplasm) | Chloramphenicol [extracellular space] ⇌ Chloramphenicol [periplasm] | several | - | ompN [b1377] or ompC [b2215] or ompF [b0929] or phoE [b0241] | -
CO2 transport via diffusion (extracellular to periplasm) | CO2 [extracellular space] ⇌ CO2 [periplasm] | several | - | phoE [b0241] or ompF [b0929] or ompN [b1377] or ompC [b2215] | -
Cobalt (Co+2) transport via diffusion (extracellular to periplasm) | Co2+ [extracellular space] ⇌ Co2+ [periplasm] | several | - | phoE [b0241] or ompF [b0929] or ompN [b1377] or ompC [b2215] | -
D-carnitine transport via diffusion (extracellular to periplasm) | D-Carnitine [extracellular space] ⇌ D-Carnitine [periplasm] | several | - | ompN [b1377] or ompC [b2215] or ompF [b0929] or phoE [b0241] | -
L-carnitine transport via diffusion (extracellular to periplasm) | L-Carnitine [extracellular space] ⇌ L-Carnitine [periplasm] | several | - | phoE [b0241] or ompF [b0929] or ompN [b1377] or ompC [b2215] | -
Cytosine transport via diffusion (extracellular to periplasm) | Cytosine [extracellular space] ⇌ Cytosine [periplasm] | several | - | phoE [b0241] or ompF [b0929] or ompN [b1377] or ompC [b2215] | -
Copper (Cu+2) transport via diffusion (extracellular to periplasm) | Cu2+ [extracellular space] ⇌ Cu2+ [periplasm] | several | - | ompC [b2215] or phoE [b0241] or ompF [b0929] or ompN [b1377] | -
Copper (Cu+1) transport via diffusion (extracellular to periplasm) | Cu+ [extracellular space] ⇌ Cu+ [periplasm] | several | - | phoE [b0241] or ompF [b0929] or ompN [b1377] or ompC [b2215] | -
Cyanide transport via diffusion (extracellular to periplasm) | Hydrogen cyanide [extracellular space] ⇌ Hydrogen cyanide [periplasm] | several | - | phoE [b0241] or ompF [b0929] or ompN [b1377] or ompC [b2215] | -
Cyanate transport via diffusion (extracellular to periplasm) | Cyanate [extracellular space] ⇌ Cyanate [periplasm] | several | - | phoE [b0241] or ompF [b0929] or ompN [b1377] or ompC [b2215] | -
D-cysteine transport via diffusion (extracellular to periplasm) | D-Cysteine [extracellular space] ⇌ D-Cysteine [periplasm] | several | - | phoE [b0241] or ompF [b0929] or ompN [b1377] or ompC [b2215] | -
L-cysteine transport via diffusion (extracellular to periplasm) | L-Cysteine [extracellular space] ⇌ L-Cysteine [periplasm] | several | - | phoE [b0241] or ompF [b0929] or ompN [b1377] or ompC [b2215] | -
Cytidine transport via diffusion (extracellular to periplasm) | Cytidine [extracellular space] ⇌ Cytidine [periplasm] | several | - | phoE [b0241] or ompF [b0929] or ompN [b1377] or ompC [b2215] | -
D-lactate transport via diffusion (extracellular to periplasm) | D-Lactate [extracellular space] ⇌ D-Lactate [periplasm] | several | - | phoE [b0241] or ompF [b0929] or ompN [b1377] or ompC [b2215] | -
D-Alanine transport via diffusion (extracellular to periplasm) | D-Alanine [extracellular space] ⇌ D-Alanine [periplasm] | several | - | phoE [b0241] or ompF [b0929] or ompN [b1377] or ompC [b2215] | -
DAMP transport via diffusion (extracellular to periplasm) | DAMP [extracellular space] ⇌ DAMP [periplasm] | several | - | phoE [b0241] or ompF [b0929] or ompN [b1377] or ompC [b2215] | -
1,5-Diaminopentane transport via diffusion (extracellular to periplasm) | 1,5-Diaminopentane [extracellular space] ⇌ 1,5-Diaminopentane [periplasm] | several | - | phoE [b0241] or ompF [b0929] or ompN [b1377] or ompC [b2215] | -
Decanoate transport via diffusion (extracellular to periplasm) | Decanoate (n-C10:0) [extracellular space] ⇌ Decanoate (n-C10:0) [periplasm] | several | - | phoE [b0241] or ompF [b0929] or ompN [b1377] or ompC [b2215] | -
DCMP transport via diffusion (extracellular to periplasm) | DCMP [extracellular space] ⇌ DCMP [periplasm] | several | - | phoE [b0241] or ompF [b0929] or ompN [b1377] or ompC [b2215] | -
2-dehydro-3-deoxy-D-gluconate transport via diffusion (extracellular to periplasm) | 2-Dehydro-3-deoxy-D-gluconate [extracellular space] ⇌ 2-Dehydro-3-deoxy-D-gluconate [periplasm] | several | - | ompF [b0929] or ompN [b1377] or ompC [b2215] or phoE [b0241] | -
DGMP transport via diffusion (extracellular to periplasm) | DGMP [extracellular space] ⇌ DGMP [periplasm] | several | - | phoE [b0241] or ompF [b0929] or ompN [b1377] or ompC [b2215] | -
Deoxyguanosine transport via diffusion (extracellular to periplasm) | Deoxyguanosine [extracellular space] ⇌ Deoxyguanosine [periplasm] | several | - | phoE [b0241] or ompF [b0929] or ompN [b1377] or ompC [b2215] | -
Dihydroxyacetone transport via diffusion (extracellular to periplasm) | Dihydroxyacetone [extracellular space] ⇌ Dihydroxyacetone [periplasm] | several | - | phoE [b0241] or ompF [b0929] or ompN [b1377] or ompC [b2215] | -
DIMP transport via diffusion (extracellular to periplasm) | DIMP [extracellular space] ⇌ DIMP [periplasm] | several | - | phoE [b0241] or ompF [b0929] or ompN [b1377] or ompC [b2215] | -
Deoxyinosine transport via diffusion (extracellular to periplasm) | Deoxyinosine [extracellular space] ⇌ Deoxyinosine [periplasm] | several | - | phoE [b0241] or ompF [b0929] or ompN [b1377] or ompC [b2215] | -
Dimethyl sulfoxide transport via diffusion (extracellular to periplasm) | Dimethyl sulfoxide [extracellular space] ⇌ Dimethyl sulfoxide [periplasm] | several | - | phoE [b0241] or ompF [b0929] or ompN [b1377] or ompC [b2215] | -
Dimethyl sulfide transport via diffusion (extracellular to periplasm) | Dimethyl sulfide [extracellular space] ⇌ Dimethyl sulfide [periplasm] | several | - | phoE [b0241] or ompF [b0929] or ompN [b1377] or ompC [b2215] | -
Dopamine transport via diffusion (extracellular to periplasm) | Dopamine [extracellular space] ⇌ Dopamine [periplasm] | several | - | phoE [b0241] or ompF [b0929] or ompN [b1377] or ompC [b2215] | -
Doxorubicin transport via diffusion (extracellular to periplasm) | Doxorubicin [extracellular space] ⇌ Doxorubicin [periplasm] | several | - | ompN [b1377] or ompC [b2215] or ompF [b0929] or phoE [b0241] | -
D-serine transport via diffusion (extracellular to periplasm) | D-Serine [extracellular space] ⇌ D-Serine [periplasm] | several | - | phoE [b0241] or ompF [b0929] or ompN [b1377] or ompC [b2215] | -
DTMP transport via diffusion (extracellular to periplasm) | DTMP [extracellular space] ⇌ DTMP [periplasm] | several | - | phoE [b0241] or ompF [b0929] or ompN [b1377] or ompC [b2215] | -
DUMP transport via diffusion (extracellular to periplasm) | DUMP [extracellular space] ⇌ DUMP [periplasm] | several | - | phoE [b0241] or ompF [b0929] or ompN [b1377] or ompC [b2215] | -
Ethanolamine transport via diffusion (extracellular) | Ethanolamine [extracellular space] ⇌ Ethanolamine [periplasm] | several | - | phoE [b0241] or ompF [b0929] or ompN [b1377] or ompC [b2215] | -
Ethanesulfonate transport via diffusion (extracellular to periplasm) | Ethanesulfonate [extracellular space] ⇌ Ethanesulfonate [periplasm] | several | - | phoE [b0241] or ompF [b0929] or ompN [b1377] or ompC [b2215] | -
Ethanol transport via diffusion (extracellular to periplasm) | Ethanol [extracellular space] ⇌ Ethanol [periplasm] | several | - | phoE [b0241] or ompF [b0929] or ompN [b1377] or ompC [b2215] | -
Fructose 6-phosphate transport via diffusion (extracellular to periplasm) | D-Fructose 6-phosphate [extracellular space] ⇌ D-Fructose 6-phosphate [periplasm] | several | - | phoE [b0241] or ompF [b0929] or ompN [b1377] or ompC [b2215] | -
Formaldehyde transport via diffusion (extracellular to periplasm) | Formaldehyde [extracellular space] ⇌ Formaldehyde [periplasm] | several | - | phoE [b0241] or ompF [b0929] or ompN [b1377] or ompC [b2215] | -
Iron (II) transport via diffusion (extracellular to periplasm) | Fe2+ [extracellular space] ⇌ Fe2+ [periplasm] | several | - | phoE [b0241] or ompF [b0929] or ompN [b1377] or ompC [b2215] | -
Iron (III) transport via diffusion (extracellular to periplasm) | Fe3+ [extracellular space] ⇌ Fe3+ [periplasm] | several | - | phoE [b0241] or ompF [b0929] or ompN [b1377] or ompC [b2215] | -
Formate transport via diffusion (extracellular to periplasm) | Formate [extracellular space] ⇌ Formate [periplasm] | several | - | phoE [b0241] or ompF [b0929] or ompN [b1377] or ompC [b2215] | -
Fructoselysine transporter via diffusion (extracellular) | Fructoselysine [extracellular space] ⇌ Fructoselysine [periplasm] | several | - | phoE [b0241] or ompF [b0929] or ompN [b1377] or ompC [b2215] | -
D-fructuronate transport via diffusion (extracellular) | D-Fructuronate [extracellular space] ⇌ D-Fructuronate [periplasm] | several | - | phoE [b0241] or ompF [b0929] or ompN [b1377] or ompC [b2215] | -
D-fructose transport via diffusion (extracellular to periplasm) | D-Fructose [extracellular space] ⇌ D-Fructose [periplasm] | several | - | phoE [b0241] or ompF [b0929] or ompN [b1377] or ompC [b2215] | -
L-fucose transport via diffusion (extracellular to periplasm) | L-Fucose [extracellular space] ⇌ L-Fucose [periplasm] | several | - | phoE [b0241] or ompF [b0929] or ompN [b1377] or ompC [b2215] | -
Fumarate transport via diffusion (extracellular to periplasm) | Fumarate [extracellular space] ⇌ Fumarate [periplasm] | several | - | phoE [b0241] or ompF [b0929] or ompN [b1377] or ompC [b2215] | -
Fusidic acid transport via diffusion (extracellular to periplasm) | Fusidic acid [extracellular space] ⇌ Fusidic acid [periplasm] | several | - | ompN [b1377] or ompC [b2215] or ompF [b0929] or phoE [b0241] | -
D-glucose 1-phosphate transport via diffusion | D-Glucose 1-phosphate [extracellular space] ⇌ D-Glucose 1-phosphate [periplasm] | several | - | phoE [b0241] or ompF [b0929] or ompN [b1377] or ompC [b2215] | -
Glycero-3-phosphocholine transport via diffusion (extracellular to periplasm) | Sn-Glycero-3-phosphocholine [extracellular space] ⇌ Sn-Glycero-3-phosphocholine [periplasm] | several | - | phoE [b0241] or ompF [b0929] or ompN [b1377] or ompC [b2215] | -
Glycero-3-phosphoethanolamine transport via diffusion (extracellular to periplasm) | Sn-Glycero-3-phosphoethanolamine [extracellular space] ⇌ Sn-Glycero-3-phosphoethanolamine [periplasm] | several | - | ompF [b0929] or ompN [b1377] or ompC [b2215] or phoE [b0241] | -
Glycerophoglycerol transport via diffusion (extracellular to periplasm) | Glycerophosphoglycerol [extracellular space] ⇌ Glycerophosphoglycerol [periplasm] | several | - | phoE [b0241] or ompF [b0929] or ompN [b1377] or ompC [b2215] | -
Glycero-3-phospho-1-inositol transport via diffusion (extracellular to periplasm) | Sn-Glycero-3-phospho-1-inositol [extracellular space] ⇌ Sn-Glycero-3-phospho-1-inositol [periplasm] | several | - | phoE [b0241] or ompF [b0929] or ompN [b1377] or ompC [b2215] | -
Glycerophosphserine transport via diffusion (extracellular to periplasm) | Glycerophosphoserine [extracellular space] ⇌ Glycerophosphoserine [periplasm] | several | - | phoE [b0241] or ompF [b0929] or ompN [b1377] or ompC [b2215] | -
Glucose 6-phosphate transport via diffusion (extracellular to periplasm) | D-Glucose 6-phosphate [extracellular space] ⇌ D-Glucose 6-phosphate [periplasm] | several | - | phoE [b0241] or ompF [b0929] or ompN [b1377] or ompC [b2215] | -
D-galactose 1-phosphate transport via diffusion (extracellular to periplasm) | Alpha-D-Galactose 1-phosphate [extracellular space] ⇌ Alpha-D-Galactose 1-phosphate [periplasm] | several | - | phoE [b0241] or ompF [b0929] or ompN [b1377] or ompC [b2215] | -
Beta D-galactose transport via diffusion (extracellular to periplasm) | Beta D-Galactose [extracellular space] ⇌ Beta D-Galactose [periplasm] | several | - | phoE [b0241] or ompF [b0929] or ompN [b1377] or ompC [b2215] | -
L-galactonate transport via diffusion (extracellular to periplasm) | L-Galactonate [extracellular space] ⇌ L-Galactonate [periplasm] | several | - | ompC [b2215] or ompN [b1377] or ompF [b0929] or phoE [b0241] | -
D-galactonate transport via diffusion (extracellular to periplasm) | D-Galactonate [extracellular space] ⇌ D-Galactonate [periplasm] | several | - | phoE [b0241] or ompF [b0929] or ompN [b1377] or ompC [b2215] | -
D-galactarte transport via diffusion (extracellular to periplasm) | D-Galactarate [extracellular space] ⇌ D-Galactarate [periplasm] | several | - | phoE [b0241] or ompF [b0929] or ompN [b1377] or ompC [b2215] | -
Galactitol transport via diffusion (extracellular to periplasm) | Galactitol [extracellular space] ⇌ Galactitol [periplasm] | several | - | phoE [b0241] or ompF [b0929] or ompN [b1377] or ompC [b2215] | -
D-galacturonate transport via diffusion (extracellular to periplasm) | D-Galacturonate [extracellular space] ⇌ D-Galacturonate [periplasm] | several | - | phoE [b0241] or ompF [b0929] or ompN [b1377] or ompC [b2215] | -
D-galactose transport via diffusion (extracellular to periplasm) | D-Galactose [extracellular space] ⇌ D-Galactose [periplasm] | several | - | phoE [b0241] or ompF [b0929] or ompN [b1377] or ompC [b2215] | -
D-glucosamine 6-phosphate transport via diffusion (extracellular to periplasm) | D-Glucosamine 6-phosphate [extracellular space] ⇌ D-Glucosamine 6-phosphate [periplasm] | several | - | phoE [b0241] or ompF [b0929] or ompN [b1377] or ompC [b2215] | -
D-glucosamine transport via diffusion (extracellular to periplasm) | D-Glucosamine [extracellular space] ⇌ D-Glucosamine [periplasm] | several | - | phoE [b0241] or ompF [b0929] or ompN [b1377] or ompC [b2215] | -
Gamma-butyrobetaine transport via diffusion (extracellular to periplasm) | Gamma-butyrobetaine [extracellular space] ⇌ Gamma-butyrobetaine [periplasm] | several | - | phoE [b0241] or ompF [b0929] or ompN [b1377] or ompC [b2215] | -
GDP transport via diffusion (extracellular to periplasm) | GDP [extracellular space] ⇌ GDP [periplasm] | several | - | ompN [b1377] or ompC [b2215] or ompF [b0929] or phoE [b0241] | -
D-gluconate transport via diffusion (extracellular to periplasm) | D-Gluconate [extracellular space] ⇌ D-Gluconate [periplasm] | several | - | phoE [b0241] or ompF [b0929] or ompN [b1377] or ompC [b2215] | -
D-glucarate transport via diffusion (extracellular to periplasm) | D-Glucarate [extracellular space] ⇌ D-Glucarate [periplasm] | several | - | phoE [b0241] or ompF [b0929] or ompN [b1377] or ompC [b2215] | -
D-glucuronate 1-phosphate transport via diffusion (extracellular to periplasm) | D-Glucuronate 1-phosphate [extracellular space] ⇌ D-Glucuronate 1-phosphate [periplasm] | several | - | phoE [b0241] or ompF [b0929] or ompN [b1377] or ompC [b2215] | -
D-glucuronat transport via diffusion (extracellular to periplasm) | D-Glucuronate [extracellular space] ⇌ D-Glucuronate [periplasm] | several | - | phoE [b0241] or ompF [b0929] or ompN [b1377] or ompC [b2215] | -
Glucose transport via diffusion (extracellular to periplasm) | D-Glucose [extracellular space] ⇌ D-Glucose [periplasm] | several | - | phoE [b0241] or ompF [b0929] or ompN [b1377] or ompC [b2215] | -
L-glutamine transport via diffusion (extracellular to periplasm) | L-Glutamine [extracellular space] ⇌ L-Glutamine [periplasm] | several | - | phoE [b0241] or ompF [b0929] or ompN [b1377] or ompC [b2215] | -
L-glutamate transport via diffusion (extracellular to periplasm) | L-Glutamate [extracellular space] ⇌ L-Glutamate [periplasm] | several | - | phoE [b0241] or ompF [b0929] or ompN [b1377] or ompC [b2215] | -
Glyceraldehyde transport via diffusion (extracellular to periplasm) | D-Glyceraldehyde [extracellular space] ⇌ D-Glyceraldehyde [periplasm] | several | - | phoE [b0241] or ompF [b0929] or ompN [b1377] or ompC [b2215] | -
Glycine betaine transport via diffusion (extracellular to periplasm) | Glycine betaine [extracellular space] ⇌ Glycine betaine [periplasm] | several | - | phoE [b0241] or ompF [b0929] or ompN [b1377] or ompC [b2215] | -
Glycerol-2-phosphate transport via diffusion (extracellular to periplasm) | Glycerol 2-phosphate [extracellular space] ⇌ Glycerol 2-phosphate [periplasm] | several | - | ompC [b2215] or phoE [b0241] or ompF [b0929] or ompN [b1377] | -

Subsystem: Transport, Outer Membrane Porin